A KEGG organism pathway
Organism: Brucella suis bv. 2 PT09172 (Prokaryotes > Bacteria > Alphaproteobacteria > Brucella)
Derived from the reference map by orthology, which does not show that the pathway is active here.

Genes:
* BSPT2_II1270: Adenosine (5')-pentaphospho-(5'')-adenosine pyrophosphohydrolase [K08311; EC 3.6.1.-]
* BSPT2_I0786: Cytoplasmic axial filament protein CafA and Ribonuclease G [K08300; EC 3.1.26.12]
* BSPT2_I0566: Enolase [K01689; EC 4.2.1.11]
* pnp (BSPT2_I1968): Polyribonucleotide nucleotidyltransferase [K00962; EC 2.7.7.8]
* BSPT2_I0648: ATP-dependent RNA helicase RhlE [K11927; EC 5.6.2.7]
* BSPT2_II0562: 3'-to-5' exoribonuclease RNase R [K12573; EC 3.1.13.1]
* ydbR (BSPT2_I0122): ATP-dependent RNA helicase, DEAD/DEAH box family [K05592; EC 5.6.2.7]
* rho (BSPT2_I1862): Transcription termination factor Rho [K03628]
* BSPT2_I0886: Metallo-beta-lactamase family protein, RNA-specific [K12574; EC 3.1.-.-]
* dnaK (BSPT2_I1926): Chaperone protein DnaK [K04043]
* groL (BSPT2_II0157): Heat shock protein 60 family chaperone GroEL [K04077; EC 5.6.1.7]
* BSPT2_I0589: RNA-binding protein Hfq [K03666]
* ppk (BSPT2_I0956): Polyphosphate kinase [K00937; EC 2.7.4.1]
* BSPT2_I0317: Polyphosphate kinase 2 (PPK2) [K22468; EC 2.7.4.34]
* BSPT2_I1572: tRNA nucleotidyltransferase [K00970; EC 2.7.7.19]

Name of this pathway: RNA degradation - Brucella suis bv. 2 PT09172
KEGG pathway bsuv03018
Class: Genetic Information Processing > Folding, sorting and degradation

The correct processing, quality control and turnover of cellular RNA molecules are critical to many aspects in the expression of genetic information. In eukaryotes, two major pathways of mRNA decay exist and both pathways are initiated by poly(A) shortening of the mRNA. In the 5' to 3' pathway, this is followed by decapping which then permits the 5' to 3' exonucleolytic degradation of transcripts. In the 3' to 5' pathway, the exosome, a large multisubunit complex, plays a key role. The exosome exists in archaeal cells, too. In bacteria, endoribonuclease E, a key enzyme involved in RNA decay and processing, organizes a protein complex called degradosome. RNase E or R interacts with the phosphate-dependent exoribonuclease polynucleotide phosphorylase, DEAD-box helicases, and additional factors in the RNA-degrading complex.
